target_model_Cluster30_nrps (kaist-sbml/gem): Chloroalkane and chloroalkene degradation
Organism: an organism or community that the file does not name
3 reactions and 1 gene.

1. cis-1,3-Dichloropropene chlorohydrolase
   H2O + cis-1,3-Dichloropropene <-> Chloride + H+ + cis-3-Chloro-2-propene-1-ol  (cytoplasm)
   Genes: SAP1_RS24755

2. trans-1,3-Dichloropropene chlorohydrolase
   1,3-Dichloropropene + H2O <-> Chloride + trans-3-Chloro-2-propene-1-ol + H+  (cytoplasm)
   Genes: SAP1_RS24755

3. 1,2-Dichloroethane halidohydrolase
   H2O + 1,2-Dichloroethane <-> Chloride + H+ + 2-Chloroethanol  (cytoplasm)
   Genes: SAP1_RS24755